One subsystem of Sco-GEM (hongzhonglu/AlphaGEM), a genome-scale metabolic model of Streptomyces coelicolor A3(2): 3 reactions and 3 genes.
The model file names no subsystems; reactions are grouped by the subsystem or pathway that their identifiers have in BiGG, VMH, KEGG or MetaCyc, so a group may be only a fragment of its pathway.

1. L-histidine Nalpha-methyltransferase, EC 2.1.1.44
   3 S-Adenosyl-L-methionine + L-Histidine => hercynine + 3 H+ + 3 S-Adenosyl-L-homocysteine  (cytoplasm)
   Genes: egtD
   MetaNetX MNXR106850

2. hercynine oxygenase (gamma-glutamyl-hercynylcysteine sulfoxide-forming), EC 1.14.99.50
   gamma-L-glutamyl-L-cysteine + O2 + hercynine => H2O + gamma-L-glutamyl-S-(hercyn-2-yl)-L-cysteineS-oxide  (cytoplasm)
   Genes: egtB
   MetaNetX MNXR114317

3. gamma-glutamyl-hercynylcysteine sulfoxide hydrolase, EC 3.5.1.118
   gamma-L-glutamyl-S-(hercyn-2-yl)-L-cysteineS-oxide + H2O => S-(hercyn-2-yl)-L-cysteineS-oxide + L-Glutamate  (cytoplasm)
   Genes: egtC
   MetaNetX MNXR114325

Subsystem: ergothioneine biosynthesis I (bacteria)